AGORA2 Sarcina nov ERR1022316: Glyoxylate and dicarboxylate metabolism
Organism: Sarcina nov ERR1022316
6 reactions and 7 genes.

reaction | equation | compartment | EC | gene rule | PMID
FDH: Formate Dehydrogenase | Formate + NAD+ → CO2 + NADH | cytosol | 1.2.1.2 | ERR1022316.contigs.RAST.CDS.2347 | -
GLXO1: Glyoxylate Oxidase | glyoxylate + H2O + NAD+ → 2 H+ + NADH + oxalate(2-) | cytosol | - | ERR1022316.contigs.RAST.CDS.1579 | -
PGLYCP: Phosphoglycolate Phosphatase | 2-phosphonatoglycolate(3-) + H2O → glycolate + phosphate | cytosol | 3.1.3.18 | ERR1022316.contigs.RAST.CDS.2838 or ERR1022316.contigs.RAST.CDS.583 | -
TARTD: L(+)-tartrate dehydratase | L-tartrate → H2O + Oxaloacetate | cytosol | 4.2.1.32 | ERR1022316.contigs.RAST.CDS.3720 or ERR1022316.contigs.RAST.CDS.3719 | -
TRSAR: tartronate semialdehyde reductase irreversible | 2-Hydroxy-3-oxopropanoate + H+ + NADH → D-glycerate + NAD+ | cytosol | - | ERR1022316.contigs.RAST.CDS.1274 | -
TRSARry: tartronate semialdehyde reductase, NADP | 2-Hydroxy-3-oxopropanoate + H+ + NADPH ⇌ D-glycerate + NADP+ | cytosol | 1.1.1.60 | ERR1022316.contigs.RAST.CDS.1274 | -